One subsystem of SRR9206427.asm1 (Gibbons-Lab/2021_microbiome_course_data), a genome-scale metabolic model of an organism or community that the file does not name: 16 reactions and 20 genes.
The model file names no subsystems; reactions are grouped by the subsystem or pathway that their identifiers have in BiGG, VMH, KEGG or MetaCyc, so a group may be only a fragment of its pathway.

1. Aspartate kinase, EC 2.7.2.4
   L-Aspartate + ATP <-> 4-Phospho-L-aspartate + ADP  (cytosol)
   Genes: k141_128_21 or k141_144_117

2. Aspartate-semialdehyde dehydrogenase, EC 1.2.1.11
   L-Aspartate 4-semialdehyde + NADP+ + Phosphate <-> 4-Phospho-L-aspartate + H+ + NADPH  (cytosol)
   Genes: k141_183_57

3. L-allo-threonine dehydrogenase, EC 1.1.1.381
   L-Allo-threonine + NADP+ <-> L-2-Amino-3-oxobutanoate + H+ + NADPH  (cytosol)
   Genes: k141_420_112

4. Homoserine dehydrogenase (NADPH), EC 1.1.1.3
   L-Homoserine + NADP+ <-> L-Aspartate 4-semialdehyde + H+ + NADPH  (cytosol)
   Genes: k141_144_117

5. Dihydrodipicolinate synthase
   L-Aspartate 4-semialdehyde + Pyruvate -> 2,3-Dihydrodipicolinate + 2 H2O + H+  (cytosol)
   Genes: k141_429_17

6. Dihydrodipicolinate reductase (NADPH), EC 1.3.1.26
   2,3-Dihydrodipicolinate + H+ + NADPH -> NADP+ + 2,3,4,5-Tetrahydrodipicolinate  (cytosol)
   Genes: k141_277_124

7. Tetrahydrodipicolinate succinylase, EC 2.3.1.117
   H2O + Succinyl-CoA + 2,3,4,5-Tetrahydrodipicolinate -> CoA + N-Succinyl-2-L-amino-6-oxoheptanedioate  (cytosol)
   Genes: k141_225_4

8. Succinyldiaminopimelate transaminase, EC 2.6.1.17
   2-Oxoglutarate + N-Succinyl-LL-2,6-diaminoheptanedioate <-> L-Glutamate + N-Succinyl-2-L-amino-6-oxoheptanedioate  (cytosol)
   Genes: k141_144_97 or k141_181_4 or k141_183_158 or k141_277_187 or k141_77_132

9. Phospho-L-threonine phosphatase (periplasmic), EC 3.1.3
   H2O + L-Threonine O-3-phosphate -> Phosphate + L-Threonine  (periplasm)
   Genes: k141_183_96

10. Succinyl-diaminopimelate desuccinylase, EC 3.5.1.18
   H2O + N-Succinyl-LL-2,6-diaminoheptanedioate -> LL-2,6-Diaminoheptanedioate + Succinate  (cytosol)
   Genes: k141_475_136

11. Diaminopimelate epimerase, EC 5.1.1.7
   LL-2,6-Diaminoheptanedioate <-> Meso-2,6-Diaminoheptanedioate  (cytosol)
   Genes: k141_156_14

12. Diaminopimelate decarboxylase, EC 4.1.1.20
   Meso-2,6-Diaminoheptanedioate + H+ -> CO2 + L-Lysine  (cytosol)
   Genes: k141_128_20

13. Lysine decarboxylase, EC 4.1.1.18
   H+ + L-Lysine -> 1,5-Diaminopentane + CO2  (cytosol)
   Genes: k141_277_44

14. L-allo-Threonine Aldolase
   L-Allo-threonine -> Acetaldehyde + Glycine  (cytosol)
   Genes: k141_311_60 or k141_334_1

15. Threonine synthase, EC 4.2.3.1
   H2O + O-Phospho-L-homoserine -> Phosphate + L-Threonine  (cytosol)
   Genes: k141_144_119

16. Threonine aldolase, EC 4.1.2.48, 4.1.2.5
   L-Threonine -> Acetaldehyde + Glycine  (cytosol)
   Genes: k141_311_60 or k141_334_1

Subsystem: Threonine and Lysine Metabolism